formaldehyde assimilation I (serine pathway) in Turicimonas muris
Subsystem of YL45 (AGStecher/OMM12-Resource), a genome-scale metabolic model of Turicimonas muris. It holds 10 reactions and 7 genes.

reaction | equation | compartment | EC | gene rule | PMID
(S)-malate:NAD+ oxidoreductase | NAD + L-Malate <=> H+ + NADH + Oxaloacetate | cytosol | 1.1.1.37 | QQQ96646_1 | -
2-phospho-D-glycerate hydro-lyase (phosphoenolpyruvate-forming) | 2-Phospho-D-glycerate <=> H2O + Phosphoenolpyruvate | cytosol | 4.2.1.11 | QQQ96706_1 | -
(S)-Malate:CoA ligase (ADP-forming) | ATP + CoA + L-Malate => Phosphate + ADP + Malyl-CoA | cytosol | 6.2.1.9 | QQQ95982_1 and QQQ95983_1 | -
D-Glycerate:NAD+ 2-oxidoreductase | NAD + Glycerate <=> H+ + NADH + Hydroxypyruvate | cytosol | 1.1.1.81 | QQQ97654_1 | -
D-Glycerate:NADP+ 2-oxidoreductase | NADP + Glycerate <=> H+ + NADPH + Hydroxypyruvate | cytosol | 1.1.1.81 | QQQ97654_1 | -
2,3-bisphospho-D-glycerate 2-phosphohydrolase | H2O + DPG => Phosphate + 2 H+ + 3-Phosphoglycerate | cytosol | 5.4.2.11, 3.1.3.13 | QQQ97756_1 | -
2-Phospho-D-glycerate 2,3-phosphomutase | 2-Phospho-D-glycerate <=> 3-Phosphoglycerate | cytosol | 5.4.2.11, 3.1.3.13 | QQQ97756_1 | -
3-Phospho-D-erythronate hydro-lyase | 3-Phospho-D-erythronate <=> H2O + Phosphoenol-4-deoxy-3-tetrulosonate | cytosol | 4.2.1.11 | QQQ96706_1 | -
5,10-Methylenetetrahydrofolate:glycine hydroxymethyltransferase | H2O + Glycine + 5-10-Methylenetetrahydrofolate <=> L-Serine + Tetrahydrofolate | cytosol | 2.1.2.1 | QQQ95961_1 | -
5,10-methylenetetrahydromethanopterin:glycine hydroxymethyltransferase | L-Serine + H4MPT => H2O + Glycine + 5,10-Methylenetetrahydromethanopterin | cytosol | 2.1.2.1 | QQQ95961_1 | - Closed in the default model.

Genes: QQQ96646_1, QQQ96706_1, QQQ95961_1, QQQ95982_1, QQQ95983_1, QQQ97654_1, QQQ97756_1